Gut microbiome atlas model msp_0501: Inositol phosphate metabolism
Organism: Megasphaera elsdenii (metagenomic species pangenome msp_0501)
3 reactions.
The model file names no subsystems; reactions are grouped by the subsystem or pathway that their identifiers have in BiGG, VMH, KEGG or MetaCyc, so a group may be only a fragment of its pathway.

reaction | equation | compartment | EC | gene rule | PMID
rxn00881: myo-Inositol 1-phosphate phosphahydrolase | H2O + Inositol 1-phosphate => Phosphate + H+ + L-Inositol | cytosol | 3.1.3.25 | - | -
rxn00882: myo-Inositol 4-phosphate phosphahydrolase | H2O + Inositol 4-phosphate => Phosphate + H+ + L-Inositol | cytosol | 3.1.3.25 | - | -
rxn02417: myo-Inositol-hexakisphosphate 3-phosphohydrolase | H2O + Phytate => Phosphate + H+ + Inositol 1,2,4,5,6-pentakisphosphate | cytosol | 3.1.3.8, 3.1.3.62 | - | -